EMBL GEMs Brachyspira pilosicoli P43 6 78: Fatty acid activation
Organism: Brachyspira pilosicoli P43 6 78
4 reactions and 2 genes.
The model file names no subsystems; reactions are grouped by the subsystem or pathway that their identifiers have in BiGG, VMH, KEGG or MetaCyc, so a group may be only a fragment of its pathway.

- ATP + CoA + Hexadecanoate (n-C16:0) => AMP + Palmitoyl-CoA (n-C16:0CoA) + Diphosphate in the cytosol. Fatty acid  CoA ligase  hexadecanoate (EC 6.2.1.3), encoded by WP_015274310.1 or WP_015274996.1.
- ATP + CoA + Hexadecenoate (n-C16:1) => AMP + Hexadecenoyl-CoA (n-C16:1CoA) + Diphosphate in the cytosol. Fatty acid  CoA ligase  hexadecenoate, encoded by WP_015274310.1 or WP_015274996.1.
- ATP + CoA + Octadecanoate (n-C18:0) => AMP + Diphosphate + Stearoyl-CoA (n-C18:0CoA) in the cytosol. Fatty acid  CoA ligase  octadecanoate (EC 6.2.1.3), encoded by WP_015274310.1.
- ATP + CoA + Octadecenoate (n-C18:1) => AMP + Octadecenoyl-CoA (n-C18:1CoA) + Diphosphate in the cytosol. Fatty acid  CoA ligase  octadecenoate, encoded by WP_015274310.1 or WP_015274996.1.